mitoMAP (inclusive Mouse-GEM GPR patch) (james-os/Metabolic-pipeline): Gluconeogenesis
Organism: Mus musculus
3 reactions and 11 genes.

reaction | equation | compartment | EC | gene rule | PMID
G6PPer: G6PPer alpha-D-Glucose 6-phosphate + H2O --> alpha-D-Glucose + Orthophosphate | D-Glucose 6-phosphate + H2O → D-Glucose + Orthophosphate | cytosol | 3.1.3.58, 3.1.3.9 | G6pc1 or ENSG00000131482 | - Closed in the default model.
FBP: FBP beta-D-Fructose 1,6-bisphosphate + H2O --> beta-D-Fructose 6-phosphate + Orthophosphate | D-Fructose 1,6-bisphosphate + H2O → D-Fructose 6-phosphate + Orthophosphate | cytosol | 3.1.3.11 | (((Fbp1 or Fbp2 or ENSG00000165140 or ENSG00000130957) or Aldoa) or Aldob) or Aldoc | - Closed in the default model.
PEPCK: PEPCK GTP + oxaloacetate --> GDP + phosphoenolpyruvate + CO2 | GTP + Oxaloacetate → CO2 + GDP + Phosphoenolpyruvate | cytosol | - | Pck1 or ENSG00000124253 | 19636077